L_lactis_310 (DriesClose/Validation-PaRMMoSaHN): glucosinolate biosynthesis from pentahomomethionine
Organism: an organism or community that the file does not name
7 reactions and 3 genes.

reaction | equation | compartment | EC | gene rule | PMID
L-Cysteine hydrogen-sulfide-lyase (deaminating; pyruvate-forming) | H2O + L-Cysteine => H+ + Pyruvate + NH3 + H2S | cytosol | 4.4.1.1, 4.2.1.15 | MAHDIM_00730 or MAHDIM_04655 or MAHDIM_11165 | -
L-Cystine L-Cysteine-lyase (deaminating) | H2O + L-Cystine <=> Pyruvate + NH3 + Thiocysteine | cytosol | 4.4.1.1, 4.2.1.15 | MAHDIM_00730 or MAHDIM_04655 or MAHDIM_11165 | -
Cystathionine L-homocysteine-lyase (deaminating) | H2O + Cystathionine => Pyruvate + NH3 + Homocysteine | cytosol | 4.4.1.13, 4.4.1.6, 4.4.1.8 | MAHDIM_00730 or MAHDIM_04655 | -
Selenocystathionine L-homocysteine-lyase (deaminating) | H2O + Selenocystathionine => Pyruvate + NH3 + Selenohomocysteine | cytosol | 4.4.1.13, 4.4.1.6, 4.4.1.8 | MAHDIM_00730 or MAHDIM_04655 | -
S-Alkyl-L-cysteine alkylthiol-lyase (deaminating) | H2O + H+ + S-Alkyl-L-cysteine => Pyruvate + NH3 + Alkyl thiol | cytosol | 4.4.1.13, 4.4.1.6, 4.4.1.8 | MAHDIM_00730 or MAHDIM_04655 | -
RS-CH2-CH(NH3+)COO- thiol-lyase (deaminating) | H2O + H+ + S-Aryl-L-cysteine => Pyruvate + NH3 + RSH | cytosol | 4.4.1.13, 4.4.1.6, 4.4.1.8 | MAHDIM_00730 or MAHDIM_04655 | -
L-cystathionine L-homocysteine-lyase (deaminating; pyruvate-forming) | H2O + (2R)-2-azaniumyl-4-{[(2R)-2-azaniumyl-2-carboxylatoethyl]sulfanyl}butanoate => Pyruvate + NH3 + Homocysteine | cytosol | 4.4.1.13, 4.4.1.6, 4.4.1.8 | MAHDIM_00730 or MAHDIM_04655 | -

Genes: MAHDIM_00730, MAHDIM_04655, MAHDIM_11165